AGORA2 Enterococcus faecium HM1071: Starch and sucrose metabolism
Organism: Enterococcus faecium HM1071
9 reactions and 13 genes.

1. 1,4-beta-D-Glucan glucohydrolase, EC 3.2.1.21
   cellobiose + Water -> 2 D-glucose  (cytosol)
   Genes: SIC_RS13620 or SIC_RS16005 or SIC_RS13755 or SIC_RS16775 or SIC_RS13610 or SIC_RS06195

2. beta-glucosidase (methyl-alpha-D-glucoside), EC 3.2.1.21
   Water + alpha-Methyl-D-glucoside <-> D-glucose + methanol  (cytosol)
   Genes: SIC_RS06195 or SIC_RS16005 or SIC_RS13620 or SIC_RS13755 or SIC_RS16775 or SIC_RS13610

3. beta-glucosidase, EC 3.2.1.21
   Water + beta-Methylglucoside <-> D-glucose + methanol  (cytosol)
   Genes: SIC_RS13620 or SIC_RS16005 or SIC_RS13755 or SIC_RS16775 or SIC_RS13610 or SIC_RS06195

4. Maltose phosphorylase, EC 2.4.1.8
   Maltose + hydrogenphosphate <-> beta D-Glucose 1-phosphate + D-glucose  (cytosol)
   Genes: (SIC_RS17185 or SIC_RS14885) and (SIC_RS14885 or SIC_RS17185)

5. alpha,alpha-Trehalose:orthophosphate beta-D-glucosyltransferase, EC 2.4.1.64
   hydrogenphosphate + Trehalose <-> beta D-Glucose 1-phosphate + D-glucose  (cytosol)
   Genes: (SIC_RS14885 or SIC_RS17185) and (SIC_RS17185 or SIC_RS14885)

6. Alpha-Glucosidase, EC 3.2.1.20
   Water + Maltose -> 2 D-glucose  (cytosol)
   Genes: SIC_RS04550

7. maltose-6-phosphate hydrolase, EC 3.2.1.122
   Water + Maltose 6-phosphate -> D-Glucose 6-phosphate + D-glucose  (cytosol)
   Genes: SIC_RS18605 or SIC_RS06420

8. maltose O-acetyltransferase, EC 2.3.1.79
   Acetyl-CoA + Maltose <-> Acetyl-maltose + Coenzyme A  (cytosol)
   Genes: SIC_RS08675

9. trehalose-6-phosphate hydrolase, EC 3.2.1.93
   Water + alpha,alpha-Trehalose 6-phosphate -> D-Glucose 6-phosphate + D-glucose  (cytosol)
   Genes: SIC_RS17375